Lactobacillus plantarum strain T10 (Tjmoutinho/Lactobacillus): Amino sugar and nucleotide sugar metabolism
Organism: Lactiplantibacillus plantarum
15 reactions and 18 genes.
The model file names no subsystems; reactions are grouped by the subsystem or pathway that their identifiers have in BiGG, VMH, KEGG or MetaCyc, so a group may be only a fragment of its pathway.

- ATP + L-Arabinose <-> ADP + H+ + beta-L-Arabinose 1-phosphate in the cytosol. ATP:L-arabinose 1-phosphotransferase (EC 2.7.1.46), encoded by 1590_._327_._peg_._625.
- CDPparatose <-> CDPtyvelose in the cytosol. CDP-3,6-dideoxy-D-glucose 2-epimerase (EC 5.1.3.10), encoded by 1590_._327_._peg_._516.
- H2O + N-Acetyl-D-glucosamine 6-phosphate <-> Acetate + D-Glucosamine phosphate in the cytosol. N-Acetyl-D-glucosamine-6-phosphate amidohydrolase (EC 3.5.1.25), encoded by 1590_._327_._peg_._3013.
- H2O + D-Glucosamine phosphate -> NH3 + D-fructose-6-phosphate in the cytosol. D-glucosamine-6-phosphate aminohydrolase (ketol isomerizing) (EC 3.5.99.6), encoded by 1590_._327_._peg_._2704.
- D-Glucosamine1-phosphate <-> D-Glucosamine phosphate in the cytosol. D-Glucosamine 1-phosphate 1,6-phosphomutase (EC 5.4.2.10), encoded by 1590_._327_._peg_._980.
- N-Acetyl-D-glucosamine 6-phosphate <-> N-Acetylmannosamine 6-phosphate in the cytosol. N-Acetyl-D-glucosamine 6-phosphate 2-epimerase (EC 5.1.3.9), encoded by 1590_._327_._peg_._647.
- ATP + N-Acetyl-D-mannosamine <-> ADP + H+ + N-Acetylmannosamine 6-phosphate in the cytosol. ATP:N-acyl-D-mannosamine 6-phosphotransferase (EC 2.7.1.60), encoded by 1590_._327_._peg_._2117 or 1590_._327_._peg_._619.
- NADP + UDP-MurNAc <-> NADPH + H+ + UDP-N-acetylglucosamine enolpyruvate in the cytosol. UDP-N-acetylmuramate:NADP+ oxidoreductase (EC 1.1.1.158, 1.3.1.98), encoded by 1590_._327_._peg_._986.
- UDP-N-acetylglucosamine + Phosphoenolpyruvate <-> Phosphate + UDP-N-acetylglucosamine enolpyruvate in the cytosol. Phosphoenolpyruvate:UDP-N-acetyl-D-glucosamine 1-carboxyvinyl-transferase (EC 2.5.1.7), encoded by 1590_._327_._peg_._1222 or 1590_._327_._peg_._1697.
- Acetyl-CoA + D-Glucosamine1-phosphate -> CoA + H+ + N-Acetyl-D-glucosamine1-phosphate in the cytosol. Acetyl-CoA:D-glucosamine-1-phosphate N-acetyltransferase (EC 2.3.1.157), encoded by 1590_._327_._peg_._1242 and 1590_._327_._peg_._1242.
- UTP + N-Acetyl-D-glucosamine1-phosphate <-> PPi + UDP-N-acetylglucosamine in the cytosol. UTP:N-acetyl-alpha-D-glucosamine-1-phosphate uridylyltransferase (EC 2.7.7.23), encoded by (1590_._327_._peg_._1242 and 1590_._327_._peg_._1242) or 1590_._327_._peg_._549.
- H2O + UDP-N-acetylglucosamine -> UDP + N-Acetyl-D-mannosamine in the cytosol. UDP-N-acetyl-D-glucosamine 2-epimerase (EC 3.2.1.183, 5.1.3.14), encoded by 1590_._327_._peg_._516.
- UDP-N-acetylglucosamine <-> UDP-N-acetyl-D-galactosamine in the cytosol. UDP-N-acetyl-D-glucosamine 4-epimerase (EC 5.1.3.2, 5.1.3.7), encoded by 1590_._327_._peg_._2446 or 1590_._327_._peg_._2809 or 1590_._327_._peg_._3048 or 1590_._327_._peg_._717.
- UDP-N-acetylglucosamine <-> UDP-N-acetyl-D-mannosamine in the cytosol. UDP-N-acetyl-D-glucosamine 2-epimerase (EC 5.1.3.14), encoded by 1590_._327_._peg_._516.
- ATP + D-Galacturonate <-> ADP + H+ + D-Galacturonate 1-phosphate in the cytosol. ATP:D-galacturonate 1-phosphotransferase (EC 2.7.1.44), encoded by 1590_._327_._peg_._1546.